1316412.3 (emmamglass/PATHGENN): Taurine and hypotaurine metabolism
Organism: Streptococcus sp. HSISS3
3 reactions and 4 genes.
The model file names no subsystems; reactions are grouped by the subsystem or pathway that their identifiers have in BiGG, VMH, KEGG or MetaCyc, so a group may be only a fragment of its pathway.
Identifiers like achr:C2U31_11105 are KEGG genes, often of other species, which seem to stand in for this genome's matching genes.

- ATP + Acetate ⇌ ADP + Acetylphosphate in the cytosol. Acetate Kinase (Ec:2.7.2.1) (EC 2.7.2.15), encoded by achr:C2U31_11105 or ssr:SALIVB_1994.
- Phosphate + Acetyl-CoA ⇌ CoA + Acetylphosphate in the cytosol. Acetyl-Coa:Phosphate Acetyltransferase (EC 2.3.1.8), encoded by seqi:A6J79_10080.
- Taurine + (5-L-Glutamyl)-peptide ⇌ 5-Glutamyl-taurine + Peptide in the cytosol. (5-L-Glutamyl)-Peptide:Taurine 5-Glutamyltransferase (EC 2.3.2.2), encoded by hpaz:K756_11830.